One subsystem of AC (cumbof/muODE), a genome-scale metabolic model of an organism or community that the file does not name: 33 reactions and 12 genes.

reaction | equation | compartment | EC | gene rule | PMID
Succinyl-CoA:acetyl-CoA C-acyltransferase | CoA + 3-Oxoadipyl-CoA => Acetyl-CoA + Succinyl-CoA | cytosol | 2.3.1.16, 2.3.1.9 | CP102254_1_2108 | -
acetyl-CoA:propanoyl-CoA 2-C-acetyltransferase | Acetyl-CoA + Propionyl-CoA <=> CoA + 2-Methylacetoacetyl-CoA | cytosol | 2.3.1.16, 2.3.1.9 | CP102254_1_2108 | -
(2S,3S)-3-hydroxy-2-methylbutanoyl-CoA:NAD+ oxidoreductase | NAD + 2-methyl-3-hydroxy-butyryl-CoA <=> H+ + NADH + 2-Methylacetoacetyl-CoA | cytosol | 1.1.1.178 | - | -
3-hydroxy-2-methylbutyryl-CoA-dehydrogenase | NAD + 3-Hydroxy-2-methyl-butyryl-CoA <=> 2 H+ + NADH + 2-Methylacetoacetyl-CoA | cytosol | 1.1.1.178 | - | -
butanoyl-CoA:acetyl-CoA C-butanoyltransferase | Acetyl-CoA + Butyryl-CoA <=> CoA + 3-Oxohexanoyl-CoA | cytosol | 2.3.1.16, 2.3.1.9 | CP102254_1_2108 | -
Octanoyl-CoA:acetyl-CoA C-acyltransferase | Acetyl-CoA + Octanoyl-CoA <=> CoA + 3-Oxodecanoyl-CoA | cytosol | 2.3.1.16, 2.3.1.9 | CP102254_1_2108 | -
myristoyl-CoA:acetylCoA C-myristoyltransferase | Acetyl-CoA + Myristoyl-CoA <=> CoA + 3-Oxopalmitoyl-CoA | cytosol | 2.3.1.16, 2.3.1.9 | CP102254_1_2108 | -
Decanoyl-CoA:acetyl-CoA C-acyltransferase | Acetyl-CoA + Decanoyl-CoA <=> CoA + 3-Oxododecanoyl-CoA | cytosol | 2.3.1.16, 2.3.1.9 | CP102254_1_2108 | -
Hexanoyl-CoA:acetyl-CoA C-acyltransferase | Acetyl-CoA + Hexanoyl-CoA <=> CoA + 3-Oxooctanoyl-CoA | cytosol | 2.3.1.16, 2.3.1.9 | CP102254_1_2108 | -
rxn03796 | CoA + Benzoyl acetyl-CoA <=> H+ + Acetyl-CoA + Benzoyl-CoA | cytosol | 2.3.1.16, 2.3.1.9 | CP102254_1_2108 | -
Acyl-CoA:acetyl-CoA C-acyltransferase | Acetyl-CoA + Acyl-CoA <=> CoA + 3-Oxoacyl-CoA | cytosol | 2.3.1.16, 2.3.1.9 | CP102254_1_2108 | -
Lauroyl-CoA:acetyl-CoA C-acyltransferase | Acetyl-CoA + Lauroyl-CoA <=> CoA + 3-Oxotetradecanoyl-CoA | cytosol | 2.3.1.16, 2.3.1.9 | CP102254_1_2108 | -
rxn07681 | Acetyl-CoA + OPC6-CoA <=> CoA + 3-Oxo-OPC8-CoA | cytosol | 2.3.1.16, 2.3.1.9 | CP102254_1_2108 | -
rxn07685 | Acetyl-CoA + OPC4-CoA <=> CoA + 3-Oxo-OPC6-CoA | cytosol | 2.3.1.16, 2.3.1.9 | CP102254_1_2108 | -
rxn07689 | Acetyl-CoA + (+)-7-Isojasmonic acid CoA <=> CoA + 3-Oxo-OPC4-CoA | cytosol | 2.3.1.16, 2.3.1.9 | CP102254_1_2108 | -
rxn07727 | Acetyl-CoA + (4Z,7Z,10Z,13Z,16Z,19Z)-Docosahexaenoyl-CoA <=> CoA + (6Z,9Z,12Z,15Z,18Z,21Z)-3-Oxotetracosahexa-6,9,12,15,18,21-enoyl-CoA | cytosol | 2.3.1.16, 2.3.1.9 | CP102254_1_2108 | -
rxn07743 | Acetyl-CoA + (4Z,7Z,10Z,13Z,16Z)-Docosapentaenoyl-CoA <=> CoA + (6Z,9Z,12Z,15Z,18Z)-3-Oxotetracosapenta-6,9,12,15,18-enoyl-CoA | cytosol | 2.3.1.16, 2.3.1.9 | CP102254_1_2108 | -
7-methyl-3-oxo-6-octenoyl-CoA:acetyl-CoA C-acyltransferase | CoA + 7-Methyl-3-oxo-6-octenoyl-CoA <=> Acetyl-CoA + 5-Methylhex-4-enoyl-CoA | cytosol | 2.3.1.16, 2.3.1.9 | CP102254_1_2108 | -
3-methylcrotonyl-CoA:acetyl-CoA C-acyltransferase | CoA + 5-Methyl-3-oxo-4-hexenoyl-CoA <=> H+ + Acetyl-CoA + Dimethylacryloyl-CoA | cytosol | 2.3.1.16, 2.3.1.9 | CP102254_1_2108 | -
L-Leucine:2-oxoglutarate aminotransferase | 2-Oxoglutarate + L-Leucine <=> L-Glutamate + 4MOP | cytosol | 2.6.1.42 | CP102254_1_2535 | -
L-Valine:2-oxoglutarate aminotransferase | 2-Oxoglutarate + L-Valine <=> L-Glutamate + 3-Methyl-2-oxobutanoate | cytosol | 2.6.1.42 | CP102254_1_2535 | -
L-Isoleucine:2-oxoglutarate aminotransferase | 2-Oxoglutarate + L-Isoleucine <=> L-Glutamate + 3MOP | cytosol | 2.6.1.42 | CP102254_1_2535 | -
(S)-3-methyl-2-oxopentanoate:NAD+ 2-oxidoreductase (CoA-methylbutanoylating) | NAD + CoA + 3MOP => CO2 + NADH + 2-Methylbutyryl-CoA | cytosol | 1.2.1.25 | CP102254_1_1759 | -
Branched-chain acyl-CoA dehydrogenase | H+ + FAD + 2-Methylbutyryl-CoA <=> FADH2 + Tiglyl-CoA | cytosol | 1.3.8.5 | CP102254_1_1026 or CP102254_1_1076 or CP102254_1_1141 or CP102254_1_1885 or CP102254_1_2105 or CP102254_1_3287 or CP102254_1_3290 | -
2-methyl-branched-chain-acyl-CoA:NAD+ 2-oxidoreductase | H+ + NADH + Tiglyl-CoA => NAD + 2-Methylbutyryl-CoA | cytosol | 1.3.8.5 | CP102254_1_1026 or CP102254_1_1076 or CP102254_1_1141 or CP102254_1_1885 or CP102254_1_2105 or CP102254_1_3287 or CP102254_1_3290 | -
(2S,3S)-3-Hydroxy-2-methylbutanoyl-CoA hydro-liase | 2-methyl-3-hydroxy-butyryl-CoA <=> H2O + Tiglyl-CoA | cytosol | 4.2.1.150 | CP102254_1_1140 | -
3-methyl-2-oxobutanoate:NAD+ oxidoreductase (CoA-mehtylpropanoylating) | NAD + CoA + 3-Methyl-2-oxobutanoate => CO2 + NADH + Isobutyryl-CoA | cytosol | 1.2.1.25 | CP102254_1_1759 | -
4-methyl-2-oxopentanoate:NAD+ oxidoreductase (CoA-mehtylpropanoylating) | NAD + CoA + 4MOP => CO2 + NADH + Isovaleryl-CoA | cytosol | 1.2.1.25 | CP102254_1_1759 | -
(S)-3-Hydroxybutanoyl-CoA hydro-lyase | (S)-3-Hydroxybutyryl-CoA <=> H2O + Crotonyl-CoA | cytosol | 4.2.1.55 | CP102254_1_1140 or CP102254_1_2107 | -
(3R)-3-Hydroxybutanoyl-CoA hydro-lyase | (R)-3-Hydroxybutanoyl-CoA <=> H2O + Crotonyl-CoA | cytosol | 4.2.1.55 | CP102254_1_1140 or CP102254_1_2107 | -
rxn03874 | H2O + H+ + Crotonyl-CoA <=> 3-Hydroxybutanoyl-CoA | cytosol | 4.2.1.55 | CP102254_1_1140 or CP102254_1_2107 | -
acetyl-CoA C-acyltransferase, putative / 3-ketoacyl-CoA thiolase, putative | CoA + 3alpha,7alpha-Dihydroxy-5beta-24-oxocholestanoyl-CoA => Propionyl-CoA + Chenodeoxyglycocholoyl-CoA | cytosol | 2.3.1.16, 2.3.1.9 | CP102254_1_2108 | -
3-ketoacyl-CoA thiolase | CoA + 3-Oxostearoyl-CoA => H+ + Acetyl-CoA + Palmitoyl-CoA | cytosol | 2.3.1.16, 2.3.1.9 | CP102254_1_2108 | -

Genes: CP102254_1_2108, CP102254_1_2535, CP102254_1_1759, CP102254_1_1140, CP102254_1_2107, CP102254_1_1026, CP102254_1_1076, CP102254_1_1141, CP102254_1_1885, CP102254_1_2105, CP102254_1_3287, CP102254_1_3290

Subsystem: L-isoleucine degradation I